Lactobacillus paracasei strain Lpc-37 (Tjmoutinho/Lactobacillus): Valine, leucine and isoleucine degradation
Organism: Lacticaseibacillus paracasei
13 reactions and 5 genes.
The model file names no subsystems; reactions are grouped by the subsystem or pathway that their identifiers have in BiGG, VMH, KEGG or MetaCyc, so a group may be only a fragment of its pathway.

reaction | equation | compartment | EC | gene rule | PMID
rxn01925_c: 2-methylpropanoyl-CoA:enzyme N6-(dihydrolipoyl)lysine S-(2-methylpropanoyl)transferase | Dihydrolipoamide + Isobutyryl-CoA ⇌ CoA + S-(2-Methylpropionyl)-dihydrolipoamide | cytosol | 2.3.1.168 | 1597_._137_._peg_._333 | -
rxn07431_c: rxn07431 | Lipoamide + 2-Methyl-1-hydroxypropyl-TPP ⇌ TPP + S-(2-Methylpropionyl)-dihydrolipoamide | cytosol | 1.2.4.4 | 1597_._137_._peg_._334 and 1597_._137_._peg_._335 | -
rxn07434_c: rxn07434 | TPP + H+ + 3MOP → CO2 + 2-Methyl-1-hydroxybutyl-TPP | cytosol | 1.2.4.4 | 1597_._137_._peg_._334 and 1597_._137_._peg_._335 | -
rxn07435_c: rxn07435 | Lipoamide + 2-Methyl-1-hydroxybutyl-TPP ⇌ TPP + S-(2-Methylbutanoyl)-dihydrolipoamide-E | cytosol | 1.2.4.4 | 1597_._137_._peg_._334 and 1597_._137_._peg_._335 | -
rxn07433_c: rxn07433 | Lipoamide + 3-Methyl-1-hydroxybutyl-TPP ⇌ TPP + S-(3-Methylbutanoyl)-dihydrolipoamide-E | cytosol | 1.2.4.4 | 1597_._137_._peg_._334 and 1597_._137_._peg_._335 | -
rxn07430_c: rxn07430 | TPP + H+ + 3-Methyl-2-oxobutanoate → CO2 + 2-Methyl-1-hydroxypropyl-TPP | cytosol | 1.2.4.4 | 1597_._137_._peg_._334 and 1597_._137_._peg_._335 | -
rxn07432_c: rxn07432 | TPP + H+ + 4MOP → CO2 + 3-Methyl-1-hydroxybutyl-TPP | cytosol | 1.2.4.4 | 1597_._137_._peg_._334 and 1597_._137_._peg_._335 | -
rxn06586_c: 3-methylbutanoyl-CoA:enzyme N6-(dihydrolipoyl)lysine S-(3-methylbutanoyl)transferase | Dihydrolipoamide + Isovaleryl-CoA ⇌ CoA + S-(3-Methylbutanoyl)-dihydrolipoamide-E | cytosol | 2.3.1.168 | 1597_._137_._peg_._333 | -
rxn06335_c: (S)-2-methylbutanoyl-CoA:enzyme N6-(dihydrolipoyl)lysine S-(2-methylbutanoyl)transferase | Dihydrolipoamide + 2-Methylbutyryl-CoA ⇌ CoA + S-(2-Methylbutanoyl)-dihydrolipoamide-E | cytosol | 2.3.1.168 | 1597_._137_._peg_._333 | -
rxn01575_c: L-Isoleucine:2-oxoglutarate aminotransferase | 2-Oxoglutarate + L-Isoleucine ⇌ L-Glutamate + 3MOP | cytosol | 2.6.1.42 | 1597_._137_._peg_._884 | -
rxn00903_c: L-Valine:2-oxoglutarate aminotransferase | 2-Oxoglutarate + L-Valine ⇌ L-Glutamate + 3-Methyl-2-oxobutanoate | cytosol | 2.6.1.42, 2.6.1.6 | 1597_._137_._peg_._884 | -
rxn00806_c: L-Leucine:2-oxoglutarate aminotransferase | 2-Oxoglutarate + L-Leucine ⇌ L-Glutamate + 4MOP | cytosol | 2.6.1.42, 2.6.1.6, 2.6.1.67 | 1597_._137_._peg_._884 | -
rxn00676_c: acetyl-CoA:propanoyl-CoA 2-C-acetyltransferase | Acetyl-CoA + Propionyl-CoA ⇌ CoA + 2-Methylacetoacetyl-CoA | cytosol | 2.3.1.16, 2.3.1.9 | 1597_._137_._peg_._684 | -

Genes: 1597_._137_._peg_._334, 1597_._137_._peg_._335, 1597_._137_._peg_._333, 1597_._137_._peg_._884, 1597_._137_._peg_._684